Organism: Escherichia coli str. K-12 substr. MG1655
Category: Metabolite Pathway / Metabolic
Propagated by homology from SMP0000996

## Summary
Leucine biosynthesis involves a five-step conversion process starting with a 3-methyl-2-oxovaleric acid interacting with acetyl-CoA and a water molecule through a 2-isopropylmalate synthase resulting in Coenzyme A, hydrogen Ion and 2-isopropylmalic acid. The latter compound reacts with isopropylmalate isomerase which dehydrates the compound resulting in a Isopropylmaleate. This compound reacts with water through a isopropylmalate isomerase resulting in 3-isopropylmalate. This compound interacts with a NAD-driven D-malate / 3-isopropylmalate dehydrogenase results in 2-isopropyl-3-oxosuccinate. This compound interacts spontaneously with hydrogen resulting in the release of carbon dioxide and ketoleucine. Ketoleucine interacts in a reversible reaction with L-glutamic acid through a branched-chain amino-acid aminotransferase resulting in Oxoglutaric acid and L-leucine. 2-isopropylmalate synthase and terminal transaminase TyrB can both be suppressed by leucine. 2-keto-isovalerate and tyrosine can both inhibit the TyrB, which lead to absence of IlvE activity. Without IlvE activity, 2-ketoisocaproate could not convert to leucine since branched-chain amino-acid aminotransferase (IlvE) is the only enzyme to facilitate the reaction.

## References
PMID 1630901, PMID 9278503, PMID 16738553, PMID 2124684, PMID 9003442, PMID 8875643, PMID 9086278, PMID 9097040, PMID 3897211, PMID 392469, PMID 3550695, PMID 3521591, PMID 3907634, PMID 3308851

Pathway: Secondary Metabolites: Leucine Biosynthesis (SMP0462866)